One subsystem of . (ModelSEED/MicrobiomeNotebooks), a genome-scale metabolic model of Bacteroides cellulosilyticus DSM 14838: 23 reactions and 22 genes.
The model file names no subsystems; reactions are grouped by the subsystem or pathway that their identifiers have in BiGG, VMH, KEGG or MetaCyc, so a group may be only a fragment of its pathway.

1. carbamoyl-phosphate:N2-succinyl-L-ornithine carbamoyltransferase, EC 2.1.3.11
   H+ + Carbamoylphosphate + N2-Succinyl-L-ornithine => Phosphate + N-Succinyl-L-citrulline  (cytosol)
   Genes: EHKDKA_02595

2. L-arginine carboxy-lyase (agmatine-forming), EC 4.1.1.19
   L-Arginine + H+ => CO2 + Agmatine  (cytosol)
   Genes: EHKDKA_03965

3. Agmatine iminohydrolase, EC 3.5.3.12
   H2O + Agmatine => NH3 + N-Carbamoylputrescine  (cytosol)
   Genes: EHKDKA_18495

4. N-Carbamoylputrescine amidohydrolase, EC 3.5.1.53
   H2O + 2 H+ + N-Carbamoylputrescine => CO2 + NH3 + Putrescine  (cytosol)
   Genes: EHKDKA_18500

5. acetyl-CoA:putrescine N-acetyltransferase, EC 2.3.1.57
   Acetyl-CoA + Putrescine => CoA + H+ + N-Acetylputrescine  (cytosol)
   Genes: EHKDKA_20220

6. putrescine:2-oxoglutarate aminotransferase, EC 2.6.1.29, 2.6.1.82
   2-Oxoglutarate + Putrescine <=> L-Glutamate + 4-Aminobutanal  (cytosol)
   Genes: EHKDKA_17970

7. ATP:L-glutamate 5-phosphotransferase, EC 2.7.2.11
   ATP + L-Glutamate => ADP + L-Glutamyl 5-phosphate  (cytosol)
   Genes: EHKDKA_02500

8. L-glutamate-5-semialdehyde:NADP+ 5-oxidoreductase (phosphorylating), EC 1.2.1.41
   NADPH + H+ + L-Glutamyl 5-phosphate => NADP + Phosphate + L-Glutamate5-semialdehyde  (cytosol)
   Genes: EHKDKA_02590

9. L-glutamate 5-semialdehyde dehydratase (spontaneous)
   L-Glutamate5-semialdehyde => H2O + H+ + 1-Pyrroline-5-carboxylate  (cytosol)

10. L-Proline:NADP+ 5-oxidoreductase, EC 1.5.1.2
   NADP + L-Proline <=> NADPH + 2 H+ + 1-Pyrroline-5-carboxylate  (cytosol)
   Genes: EHKDKA_02340

11. L-Proline:NAD+ 5-oxidoreductase, EC 1.5.1.2
   NAD + L-Proline <=> NADH + 2 H+ + 1-Pyrroline-5-carboxylate  (cytosol)
   Genes: EHKDKA_02340

12. L-Ornithine:2-oxo-acid aminotransferase, EC 2.6.1.13
   L-Glutamate + L-Glutamate5-semialdehyde => 2-Oxoglutarate + Ornithine  (cytosol)

13. L-ornithine ammonia-lyase (cyclizing; L-proline-forming), EC 4.3.1.12
   Ornithine => NH3 + L-Proline  (cytosol)
   Genes: EHKDKA_11035

14. N2-Acetyl-L-ornithine amidohydrolase, EC 3.5.1.14, 3.5.1.16
   H2O + N-Acetylornithine <=> Acetate + Ornithine  (cytosol)
   Genes: EHKDKA_03315

15. N-acetyl-L-citrulline amidohydrolase, EC 3.5.1.16
   H2O + N-Acetyl-L-citrulline <=> Acetate + Citrulline  (cytosol)
   Genes: EHKDKA_03315

16. Carbamoyl-phosphate:L-ornithine carbamoyltransferase, EC 2.1.3.3
   Ornithine + Carbamoylphosphate => Phosphate + H+ + Citrulline  (cytosol)
   Genes: EHKDKA_02595

17. Acetyl-CoA:L-glutamate N-acetyltransferase, EC 2.3.1.1
   Acetyl-CoA + L-Glutamate => CoA + H+ + N-Acetyl-L-glutamate  (cytosol)
   Genes: EHKDKA_15115 or EHKDKA_18180 or EHKDKA_19035 or EHKDKA_19885 or EHKDKA_21575 or EHKDKA_22965

18. ATP:N-acetyl-L-glutamate 5-phosphotransferase, EC 2.7.2.8
   ATP + N-Acetyl-L-glutamate <=> ADP + n-acetylglutamyl-phosphate  (cytosol)
   Genes: EHKDKA_03960

19. N-acetyl-L-glutamate-5-semialdehyde:NADP+ 5-oxidoreductase (phosphrylating), EC 1.2.1.38
   NADPH + H+ + n-acetylglutamyl-phosphate => NADP + Phosphate + 2-Acetamido-5-oxopentanoate  (cytosol)
   Genes: EHKDKA_02330 or EHKDKA_02330

20. carboxyspermidine:NADP+ oxidoreductase, EC 1.5.1.-, 1.5.1.43
   NADPH + H+ + Putrescine + L-Aspartate4-semialdehyde <=> H2O + NADP + (2S)-2-amino-5-[(3-aminopropyl)amino]pentanoate  (cytosol)
   Genes: EHKDKA_14620

21. carboxyspermidine carboxy-lyase (spermidine-forming), EC 4.1.1.-, 4.1.1.96
   H+ + (2S)-2-amino-5-[(3-aminopropyl)amino]pentanoate => CO2 + Spermidine  (cytosol)
   Genes: EHKDKA_20280

22. L-Arginine amidinohydrolase, EC 3.5.3.1
   H2O + L-Arginine => Ornithine + Urea  (cytosol)
   Genes: EHKDKA_15090

23. rxn05129
   Phosphocreatine => Phosphate + Creatinine  (cytosol)

Genes: EHKDKA_02500, EHKDKA_15115, EHKDKA_18180, EHKDKA_19035, EHKDKA_19885, EHKDKA_21575, EHKDKA_22965, EHKDKA_02595, EHKDKA_20220, EHKDKA_11035, EHKDKA_17970, EHKDKA_03965, EHKDKA_03960, EHKDKA_15090, EHKDKA_02340, EHKDKA_03315, EHKDKA_18500, EHKDKA_02590, EHKDKA_02330, EHKDKA_18495, EHKDKA_20280, EHKDKA_14620

Subsystem: Arginine and proline metabolism